One subsystem of output (mishakula-group/BioEMMA_article), a genome-scale metabolic model of an organism or community that the file does not name: 4 reactions and 7 genes.

reaction | equation | compartment | EC | gene rule | PMID
dTTP:alpha-D-glucose-1-phosphate thymidylyltransferase | Glucose-1-phosphate + TTP <=> PPi + dTDPglucose | cytosol | 2.7.7.24 | BJKHBEAE_03064 or BJKHBEAE_03271 | -
dTDPglucose 4,6-hydro-lyase | dTDPglucose => H2O + dTDP-4-oxo-6-deoxy-D-glucose | cytosol | 4.2.1.46 | BJKHBEAE_03063 or BJKHBEAE_03273 | -
dTDP-4-amino-4,6-dideoxy-D-galactose:2-oxoglutarate aminotransferase | 2-Oxoglutarate + dTDP-4-amino-4,6-dideoxy-D-galactose <=> L-Glutamate + dTDP-4-oxo-6-deoxy-D-glucose | cytosol | 2.6.1.59 | - | -
dTDP-4-amino-4,6-dideoxy-D-glucose acetyltransferase | Acetyl-CoA + dTDP-4-amino-4,6-dideoxy-D-galactose => H+ + CoA + dTDP-4-acetamido-4,6-dideoxy-D-galactose | cytosol | 2.3.1.39 | BJKHBEAE_00798 or BJKHBEAE_01365 or BJKHBEAE_03065 | -

Genes: BJKHBEAE_03064, BJKHBEAE_03271, BJKHBEAE_03063, BJKHBEAE_03273, BJKHBEAE_00798, BJKHBEAE_01365, BJKHBEAE_03065

Subsystem: dTDP-N-acetylthomosamine biosynthesis